One subsystem of BiGGr 562_50217, a genome-scale metabolic model of Escherichia coli (genome 562.50217): 12 reactions and 21 genes.
The model file names no subsystems; reactions are grouped by the subsystem or pathway that their identifiers have in BiGG, VMH, KEGG or MetaCyc, so a group may be only a fragment of its pathway.

1. fumarate reductase, EC 1.3.99.1
   2-demethylmenaquinol-8 + fumarate(2-) → 2-demethylmenaquinone-8 + succinate(2-)  (cytosol)
   Genes: CPHJICIB_01145 and CPHJICIB_01146 and CPHJICIB_01144 and CPHJICIB_01143

2. succinyl-CoA synthetase (ADP-forming), EC 6.2.1.5
   ATP(4-) + coenzyme A(4-) + succinate(2-) ⇌ ADP(3-) + hydrogenphosphate + succinyl-CoA(5-)  (cytosol)
   Genes: CPHJICIB_00179 and CPHJICIB_00180
   Rhea 17661

3. fumarase, EC 4.2.1.2
   fumarate(2-) + water ⇌ (S)-malate(2-)  (cytosol)
   Genes: CPHJICIB_03850 or CPHJICIB_01179 or CPHJICIB_03851
   Rhea 12460

4. Malate dehydrogenase (menaquinone 8 as acceptor)
   (S)-malate(2-) + menaquinone-8 → menaquinol-8 + oxaloacetate(2-)  (cytosol)
   Genes: CPHJICIB_03143
   Rhea 29087

5. fumarate reductase
   fumarate(2-) + menaquinol-8 → menaquinone-8 + succinate(2-)  (cytosol)
   Genes: CPHJICIB_01145 and CPHJICIB_01146 and CPHJICIB_01144 and CPHJICIB_01143
   Rhea 29215

6. citrate synthase, EC 2.3.3.1, 2.3.3.16, 2.3.3.3
   acetyl-CoA(4-) + water + oxaloacetate(2-) → citrate(3-) + coenzyme A(4-) + hydron  (cytosol)
   Genes: CPHJICIB_00188
   Rhea 16845

7. Citrate lyase, EC 4.1.3.6
   citrate(3-) → acetate + oxaloacetate(2-)  (cytosol)
   Genes: CPHJICIB_00287 and CPHJICIB_00284 and CPHJICIB_00285 and CPHJICIB_00286
   Rhea 10760

8. 2-Oxogluterate dehydrogenase, EC 1.2.1.52, 1.2.4.2, 1.8.1.4
   2-oxoglutarate(2-) + coenzyme A(4-) + NAD(1-) → carbon dioxide + NADH(2-) + succinyl-CoA(5-)  (cytosol)
   Genes: CPHJICIB_00181 and CPHJICIB_00762 and CPHJICIB_00182
   Rhea 27786

9. Malate dehydrogenase (ubiquinone 8 as acceptor)
   (S)-malate(2-) + ubiquinone-8 → oxaloacetate(2-) + ubiquinol-8  (cytosol)
   Genes: CPHJICIB_03143
   Rhea 29083

10. malate oxidase, EC 1.1.5.4
   (S)-malate(2-) + dioxygen → hydrogen peroxide + oxaloacetate(2-)  (cytosol)

11. aconitase (half-reaction B, Isocitrate hydro-lyase), EC 4.2.1.3
   cis-aconitate(3-) + water ⇌ isocitrate(3-)  (cytosol)
   Genes: CPHJICIB_00760 or CPHJICIB_04172

12. isocitrate dehydrogenase (NADP), EC 1.1.1.42
   isocitrate(3-) + NADP(3-) ⇌ 2-oxoglutarate(2-) + carbon dioxide + NADPH(4-)  (cytosol)
   Genes: CPHJICIB_04299

Subsystem: Citric Acid Cycle